One subsystem of Sporosarcina_sp_MAG_02_testmultiplegenomes (TheMEMOLab/SalmonMicrobialGenomeAtlas_SMGA), a genome-scale metabolic model of an organism or community that the file does not name: 3 reactions and 2 genes.

1. Dimethylallyltranstransferase, EC 2.5.1.1
   Dimethylallyl diphosphate + Isopentenyl diphosphate => Geranyl diphosphate + Diphosphate  (cytosol)

2. Geranyltranstransferase, EC 2.5.1.10
   Geranyl diphosphate + Isopentenyl diphosphate => Farnesyl diphosphate + Diphosphate  (cytosol)
   Genes: Sporosarcina_sp._MAG_02__testmultiplegenomes.RAST.CDS.2436

3. Farnesyltranstransferase (Trans, Trans, Cis-Geranylgeranyl Diphosphate-Generating), EC 2.5.1.-
   Farnesyl diphosphate + Isopentenyl diphosphate => Diphosphate + trans,trans,cis-Geranylgeranyl diphosphate  (cytosol)
   Genes: Sporosarcina_sp._MAG_02__testmultiplegenomes.RAST.CDS.1166

Genes: Sporosarcina_sp._MAG_02__testmultiplegenomes.RAST.CDS.1166, Sporosarcina_sp._MAG_02__testmultiplegenomes.RAST.CDS.2436

Subsystem: Cholesterol metabolism